A KEGG organism pathway
Organism: Lysinibacillus sp. PLM2 (Prokaryotes > Bacteria > Bacilli > Lysinibacillus)
Genes are placed on KEGG's reference pathway by orthology. The organism may not use every step.

## Reaction sequence 1
1) Pyruvate + Thiamin diphosphate => 2-(alpha-Hydroxyethyl)thiamine diphosphate. Pyruvate + Thiamin diphosphate <=> 2-(alpha-Hydroxyethyl)thiamine diphosphate + CO2 (R00014, EC 1.2.4.1). Catalysed by pyruvate dehydrogenase E1 component subunit alpha: pdhA (MTP04_11170); pyruvate dehydrogenase E1 component subunit beta: pdhB (MTP04_11180).
2) 2-(alpha-Hydroxyethyl)thiamine diphosphate + Enzyme N6-(lipoyl)lysine <=> [Dihydrolipoyllysine-residue acetyltransferase] S-acetyldihydrolipoyllysine + Thiamin diphosphate (R03270, EC 1.2.4.1). Catalysed by pyruvate dehydrogenase E1 component subunit alpha: pdhA; pyruvate dehydrogenase E1 component subunit beta: pdhB.
3) [Dihydrolipoyllysine-residue acetyltransferase] S-acetyldihydrolipoyllysine => Acetyl-CoA + Enzyme N6-(dihydrolipoyl)lysine. Acetyl-CoA + Enzyme N6-(dihydrolipoyl)lysine <=> CoA + [Dihydrolipoyllysine-residue acetyltransferase] S-acetyldihydrolipoyllysine (R02569, EC 2.3.1.12). Catalysed by pyruvate dehydrogenase E2 component (dihydrolipoyllysine-residue acetyltransferase): pdhC (MTP04_11190).
Alternative to steps 1-3: Pyruvate => Acetyl-CoA. Pyruvate + CoA + NAD+ <=> Acetyl-CoA + CO2 + NADH + H+ (R00209, EC 1.2.1.104). Catalysed by pyruvate dehydrogenase E1 component subunit alpha: pdhA; pyruvate dehydrogenase E1 component subunit beta: pdhB; dihydrolipoyl dehydrogenase: pdhD (MTP04_11200), MTP04_21740; pyruvate dehydrogenase E2 component (dihydrolipoyllysine-residue acetyltransferase): pdhC.
4) Enzyme N6-(dihydrolipoyl)lysine <=> Enzyme N6-(lipoyl)lysine. Enzyme N6-(dihydrolipoyl)lysine + NAD+ <=> Enzyme N6-(lipoyl)lysine + NADH + H+ (R07618, EC 1.8.1.4). Catalysed by dihydrolipoyl dehydrogenase: pdhD, MTP04_21740.

## Reaction sequence 2
1) Glycine + Lipoylprotein <=> [Protein]-S8-aminomethyldihydrolipoyllysine + CO2 (R03425, EC 1.4.4.2). Catalysed by glycine cleavage system P protein (glycine dehydrogenase) subunit 1: gcvPA (MTP04_22140); glycine cleavage system P protein (glycine dehydrogenase) subunit 2: gcvPB (MTP04_22130).
2) [Protein]-S8-aminomethyldihydrolipoyllysine + Tetrahydrofolate <=> Dihydrolipoylprotein + 5,10-Methylenetetrahydrofolate + Ammonia (R04125, EC 2.1.2.10). Catalysed by glycine cleavage system T protein (aminomethyltransferase): gcvT (MTP04_22150).
3) Dihydrolipoylprotein <=> Lipoylprotein. Dihydrolipoylprotein + NAD+ <=> Lipoylprotein + NADH + H+ (R03815, EC 1.8.1.4). Catalysed by dihydrolipoyl dehydrogenase: pdhD, MTP04_21740.
4) From the substrate of step 2: Glycine + Tetrahydrofolate => Ammonia + 5,10-Methylenetetrahydrofolate. Glycine + Tetrahydrofolate + NAD+ <=> 5,10-Methylenetetrahydrofolate + Ammonia + CO2 + NADH + H+ (R01221, EC 1.4.1.27). Catalysed by glycine cleavage system P protein (glycine dehydrogenase) subunit 1: gcvPA; glycine cleavage system P protein (glycine dehydrogenase) subunit 2: gcvPB; dihydrolipoyl dehydrogenase: pdhD, MTP04_21740; glycine cleavage system T protein (aminomethyltransferase): gcvT; glycine cleavage system H protein: gcvH (MTP04_28910).

## Reaction sequence 3
1) Octanoyl-[acp] => [Glycine cleavage system H]-N6-octanoyl-L-lysine. Octanoyl-[acp] + Glycine cleavage system H <=> [Glycine cleavage system H]-N6-octanoyl-L-lysine + Acyl-carrier protein (R12428, EC 2.3.1.181). Catalysed by lipoyl(octanoyl) transferase: lipM (MTP04_22110).
2) [Glycine cleavage system H]-N6-octanoyl-L-lysine => Dihydrolipoylprotein. [Glycine cleavage system H]-N6-octanoyl-L-lysine + [Fe-S] cluster scaffold protein carrying a [4Fe-4S]2+ cluster + 2 S-Adenosyl-L-methionine + 2 Reduced [2Fe-2S] ferredoxin + 8 H+ <=> Dihydrolipoylprotein + [Fe-S] cluster scaffold protein + 2 Hydrogen sulfide + 4 Fe2+ + 2 L-Methionine + 2 5'-Deoxyadenosine + 2 Oxidized [2Fe-2S] ferredoxin (R12424, EC 2.8.1.8). Catalysed by lipoyl synthase: lipA (MTP04_28680).
3) Dihydrolipoylprotein => Enzyme N6-(dihydrolipoyl)lysine. Dihydrolipoylprotein + Lipoyl-carrier protein E2 <=> Glycine cleavage system H + Enzyme N6-(dihydrolipoyl)lysine (R12432, EC 2.3.1.204). Catalysed by lipoyl-[GcvH]:protein N-lipoyltransferase: lplA (MTP04_06890).

## Further reactions
[Lipoyl-carrier protein E2]-N6-octanoyl-L-lysine => Enzyme N6-(dihydrolipoyl)lysine. [Lipoyl-carrier protein E2]-N6-octanoyl-L-lysine + [Fe-S] cluster scaffold protein carrying a [4Fe-4S]2+ cluster + 2 S-Adenosyl-L-methionine + 2 Reduced [2Fe-2S] ferredoxin + 8 H+ <=> Enzyme N6-(dihydrolipoyl)lysine + [Fe-S] cluster scaffold protein + 2 Hydrogen sulfide + 4 Fe2+ + 2 L-Methionine + 2 5'-Deoxyadenosine + 2 Oxidized [2Fe-2S] ferredoxin (R12423, EC 2.8.1.8). Catalysed by lipoyl synthase: lipA.
Links Enzyme N6-(dihydrolipoyl)lysine + 2-Methylpropanoyl-CoA and [Dihydrolipoyllysine-residue (2-methylpropanoyl)transferase] S-(2-methylpropanoyl)dihydrolipoyllysine. 2-Methylpropanoyl-CoA + Enzyme N6-(dihydrolipoyl)lysine <=> CoA + [Dihydrolipoyllysine-residue (2-methylpropanoyl)transferase] S-(2-methylpropanoyl)dihydrolipoyllysine (R02662, EC 2.3.1.168). Catalysed by 2-oxoisovalerate dehydrogenase E2 component (dihydrolipoyl transacylase): MTP04_21710.
Links Enzyme N6-(dihydrolipoyl)lysine + (S)-2-Methylbutanoyl-CoA and [Dihydrolipoyllysine-residue (2-methylpropanoyl)transferase] S-(2-methylbutanoyl)dihydrolipoyllysine. (S)-2-Methylbutanoyl-CoA + Enzyme N6-(dihydrolipoyl)lysine <=> CoA + [Dihydrolipoyllysine-residue (2-methylpropanoyl)transferase] S-(2-methylbutanoyl)dihydrolipoyllysine (R03174, EC 2.3.1.168). Catalysed by 2-oxoisovalerate dehydrogenase E2 component (dihydrolipoyl transacylase): MTP04_21710.
Links Enzyme N6-(dihydrolipoyl)lysine + 3-Methylbutanoyl-CoA and [Dihydrolipoyllysine-residue (2-methylpropanoyl)transferase] S-(3-methylbutanoyl)dihydrolipoyllysine. 3-Methylbutanoyl-CoA + Enzyme N6-(dihydrolipoyl)lysine <=> CoA + [Dihydrolipoyllysine-residue (2-methylpropanoyl)transferase] S-(3-methylbutanoyl)dihydrolipoyllysine (R04097, EC 2.3.1.168). Catalysed by 2-oxoisovalerate dehydrogenase E2 component (dihydrolipoyl transacylase): MTP04_21710.
2-Oxoglutarate + Thiamin diphosphate => 3-Carboxy-1-hydroxypropyl-ThPP. 2-Oxoglutarate + Thiamin diphosphate <=> 3-Carboxy-1-hydroxypropyl-ThPP + CO2 (R00621, EC 1.2.4.2). Catalysed by 2-oxoglutarate dehydrogenase E1 component: odhA (MTP04_17130).
3-Carboxy-1-hydroxypropyl-ThPP + Enzyme N6-(lipoyl)lysine <=> [Dihydrolipoyllysine-residue succinyltransferase] S-succinyldihydrolipoyllysine + Thiamin diphosphate (R03316, EC 1.2.4.2). Catalysed by 2-oxoglutarate dehydrogenase E1 component: odhA.
Links Thiamin diphosphate + 3-Methyl-2-oxobutanoic acid and 2-Methyl-1-hydroxypropyl-ThPP. 3-Methyl-2-oxobutanoic acid + Thiamin diphosphate <=> 2-Methyl-1-hydroxypropyl-ThPP + CO2 (R07599, EC 1.2.4.4). Catalysed by 2-oxoisovalerate dehydrogenase E1 component subunit alpha: MTP04_21730; 2-oxoisovalerate dehydrogenase E1 component subunit beta: bfmBAB (MTP04_21720).
Links 2-Methyl-1-hydroxypropyl-ThPP + Enzyme N6-(lipoyl)lysine and Thiamin diphosphate + [Dihydrolipoyllysine-residue (2-methylpropanoyl)transferase] S-(2-methylpropanoyl)dihydrolipoyllysine. 2-Methyl-1-hydroxypropyl-ThPP + Enzyme N6-(lipoyl)lysine <=> [Dihydrolipoyllysine-residue (2-methylpropanoyl)transferase] S-(2-methylpropanoyl)dihydrolipoyllysine + Thiamin diphosphate (R07600, EC 1.2.4.4). Catalysed by 2-oxoisovalerate dehydrogenase E1 component subunit alpha: MTP04_21730; 2-oxoisovalerate dehydrogenase E1 component subunit beta: bfmBAB.
Links Thiamin diphosphate + 4-Methyl-2-oxopentanoate and 3-Methyl-1-hydroxybutyl-ThPP. 4-Methyl-2-oxopentanoate + Thiamin diphosphate <=> 3-Methyl-1-hydroxybutyl-ThPP + CO2 (R07601, EC 1.2.4.4). Catalysed by 2-oxoisovalerate dehydrogenase E1 component subunit alpha: MTP04_21730; 2-oxoisovalerate dehydrogenase E1 component subunit beta: bfmBAB.
Links 3-Methyl-1-hydroxybutyl-ThPP + Enzyme N6-(lipoyl)lysine and Thiamin diphosphate + [Dihydrolipoyllysine-residue (2-methylpropanoyl)transferase] S-(3-methylbutanoyl)dihydrolipoyllysine. 3-Methyl-1-hydroxybutyl-ThPP + Enzyme N6-(lipoyl)lysine <=> [Dihydrolipoyllysine-residue (2-methylpropanoyl)transferase] S-(3-methylbutanoyl)dihydrolipoyllysine + Thiamin diphosphate (R07602, EC 1.2.4.4). Catalysed by 2-oxoisovalerate dehydrogenase E1 component subunit alpha: MTP04_21730; 2-oxoisovalerate dehydrogenase E1 component subunit beta: bfmBAB.
Links Thiamin diphosphate + (S)-3-Methyl-2-oxopentanoic acid and 2-Methyl-1-hydroxybutyl-ThPP. (S)-3-Methyl-2-oxopentanoic acid + Thiamin diphosphate <=> 2-Methyl-1-hydroxybutyl-ThPP + CO2 (R07603, EC 1.2.4.4). Catalysed by 2-oxoisovalerate dehydrogenase E1 component subunit alpha: MTP04_21730; 2-oxoisovalerate dehydrogenase E1 component subunit beta: bfmBAB.
Links 2-Methyl-1-hydroxybutyl-ThPP + Enzyme N6-(lipoyl)lysine and Thiamin diphosphate + [Dihydrolipoyllysine-residue (2-methylpropanoyl)transferase] S-(2-methylbutanoyl)dihydrolipoyllysine. 2-Methyl-1-hydroxybutyl-ThPP + Enzyme N6-(lipoyl)lysine <=> [Dihydrolipoyllysine-residue (2-methylpropanoyl)transferase] S-(2-methylbutanoyl)dihydrolipoyllysine + Thiamin diphosphate (R07604, EC 1.2.4.4). Catalysed by 2-oxoisovalerate dehydrogenase E1 component subunit alpha: MTP04_21730; 2-oxoisovalerate dehydrogenase E1 component subunit beta: bfmBAB.
[Dihydrolipoyllysine-residue succinyltransferase] S-glutaryldihydrolipoyllysine => Enzyme N6-(dihydrolipoyl)lysine + Glutaryl-CoA. Glutaryl-CoA + Enzyme N6-(dihydrolipoyl)lysine <=> CoA + [Dihydrolipoyllysine-residue succinyltransferase] S-glutaryldihydrolipoyllysine (R02571, EC 2.3.1.61). Catalysed by 2-oxoglutarate dehydrogenase E2 component (dihydrolipoamide succinyltransferase): odhB (MTP04_17140).
[Dihydrolipoyllysine-residue succinyltransferase] S-succinyldihydrolipoyllysine => Succinyl-CoA + Enzyme N6-(dihydrolipoyl)lysine. Succinyl-CoA + Enzyme N6-(dihydrolipoyl)lysine <=> CoA + [Dihydrolipoyllysine-residue succinyltransferase] S-succinyldihydrolipoyllysine (R02570, EC 2.3.1.61). Catalysed by 2-oxoglutarate dehydrogenase E2 component (dihydrolipoamide succinyltransferase): odhB.
(R)-Lipoate => Lipoyl-AMP. ATP + (R)-Lipoate <=> Diphosphate + Lipoyl-AMP (R07770, EC 6.3.1.20). Catalysed by lipoate---protein ligase: lplJ (MTP04_04890).
Octanoic acid => [Lipoyl-carrier protein E2]-N6-octanoyl-L-lysine. ATP + Octanoic acid + Lipoyl-carrier protein E2 <=> [Lipoyl-carrier protein E2]-N6-octanoyl-L-lysine + AMP + Diphosphate (R12429, EC 6.3.1.20). Catalysed by lipoate---protein ligase: lplJ.
(R)-Lipoate => Lipoylprotein. ATP + (R)-Lipoate + Glycine cleavage system H <=> Lipoylprotein + AMP + Diphosphate (R12433, EC 6.3.1.20). Catalysed by lipoate---protein ligase: lplJ.
Dihydrolipoate => Dihydrolipoyl-AMP. ATP + Dihydrolipoate <=> Dihydrolipoyl-AMP + Diphosphate (R12434). Catalysed by lipoate---protein ligase: lplJ.
(R)-Lipoate => Enzyme N6-(lipoyl)lysine. ATP + (R)-Lipoate + Lipoyl-carrier protein E2 <=> Enzyme N6-(lipoyl)lysine + AMP + Diphosphate (R12449, EC 6.3.1.20). Catalysed by lipoate---protein ligase: lplJ.

Name of this pathway: Lipoic acid metabolism - Lysinibacillus sp. PLM2
KEGG pathway lyp00785
Class: Metabolism > Metabolism of cofactors and vitamins

## Modules complete in this genome
Glycine cleavage system (M00621)
Pyruvate oxidation, pyruvate => acetyl-CoA (M00307)
Lipoic acid biosynthesis, animals and bacteria, octanoyl-ACP => dihydrolipoyl-H => dihydrolipoyl-E2 (M00883)
